D-phenylglycine degradation in an organism or community that the file does not name
Subsystem of Mada85 (Talon-Jost/SynCom), a genome-scale metabolic model of an organism or community that the file does not name. It holds 6 reactions and 7 genes.

- H2O + NAD + p-Hydroxybenzaldehyde <=> 2 H+ + NADH + 4-Hydroxybenzoate in the cytosol. 4-hydroxybenzaldehyde:NAD+ oxidoreductase (EC 1.2.1.28), encoded by gnl_DSMZ_unitig_0_quiver_consensus_1029169_1030584 or gnl_DSMZ_unitig_0_quiver_consensus_1041506_1042924 or gnl_DSMZ_unitig_0_quiver_consensus_2522823_2521333 or gnl_DSMZ_unitig_0_quiver_consensus_2972428_2973930 or gnl_DSMZ_unitig_0_quiver_consensus_3159363_3157924.
- H2O + NAD + Benzaldehyde <=> 2 H+ + NADH + Benzoate in the cytosol. Benzaldehyde:NAD+ oxidoreductase (EC 1.2.1.29), encoded by gnl_DSMZ_unitig_0_quiver_consensus_1029145_1030572 or gnl_DSMZ_unitig_0_quiver_consensus_1041506_1042924 or gnl_DSMZ_unitig_0_quiver_consensus_1611197_1609722 or gnl_DSMZ_unitig_0_quiver_consensus_2522823_2521333 or gnl_DSMZ_unitig_0_quiver_consensus_2972428_2973930 or gnl_DSMZ_unitig_0_quiver_consensus_3159363_3157924.
- H2O + NADP + p-Tolualdehyde <=> 2 H+ + NADPH + Toluate in the cytosol. p-Methylbenzaldehyde:NADP+ oxidoreductase (EC 1.2.1.28), encoded by gnl_DSMZ_unitig_0_quiver_consensus_1029169_1030584 or gnl_DSMZ_unitig_0_quiver_consensus_1041506_1042924 or gnl_DSMZ_unitig_0_quiver_consensus_2522823_2521333 or gnl_DSMZ_unitig_0_quiver_consensus_2972428_2973930.
- H2O + NADP + o-Tolualdehyde <=> 2 H+ + NADPH + o-Toluate in the cytosol. rxn03934 (EC 1.2.1.28), encoded by gnl_DSMZ_unitig_0_quiver_consensus_1029169_1030584 or gnl_DSMZ_unitig_0_quiver_consensus_1041506_1042924 or gnl_DSMZ_unitig_0_quiver_consensus_2522823_2521333 or gnl_DSMZ_unitig_0_quiver_consensus_2972428_2973930.
- H2O + NADP + m-Tolualdehyde <=> 2 H+ + NADPH + m-toluate in the cytosol. rxn03935 (EC 1.2.1.28), encoded by gnl_DSMZ_unitig_0_quiver_consensus_1029169_1030584 or gnl_DSMZ_unitig_0_quiver_consensus_1041506_1042924 or gnl_DSMZ_unitig_0_quiver_consensus_2522823_2521333 or gnl_DSMZ_unitig_0_quiver_consensus_2972428_2973930.
- H2O + NAD + 3-Hydroxybenzaldehyde <=> 2 H+ + NADH + 3-Hydroxybenzoate in the cytosol. 3-hydroxybenzaldehyde:NAD+ oxidoreductase (EC 1.2.1.28), encoded by gnl_DSMZ_unitig_0_quiver_consensus_1029169_1030584 or gnl_DSMZ_unitig_0_quiver_consensus_1041506_1042924 or gnl_DSMZ_unitig_0_quiver_consensus_2522823_2521333 or gnl_DSMZ_unitig_0_quiver_consensus_2972428_2973930 or gnl_DSMZ_unitig_0_quiver_consensus_3159363_3157924.